Organism: Homo sapiens
Category: Metabolite Pathway / Metabolic

Steps
1. NADH + Dihydroxyacetone phosphate + Hydrogen Ion => NAD + Glycerol 3-phosphate; enzyme: Glycerol-3-phosphate dehydrogenase [NAD(+)], cytoplasmic (GPD1)
2. Linoleoyl-CoA + Glycerol 3-phosphate => Coenzyme A + LPA(18:2(9Z,12Z)/0:0); enzyme: Glycerol-3-phosphate acyltransferase 1, mitochondrial (GPAM)
3. Gondoyl-CoA + LPA(18:2(9Z,12Z)/0:0) => Coenzyme A + PA(18:2(9Z,12Z)/20:1(11Z)); enzyme: 1-acyl-sn-glycerol-3-phosphate acyltransferase alpha (AGPAT1)
4. Water + PA(18:2(9Z,12Z)/20:1(11Z)) => DG(18:2(9Z,12Z)/20:1(11Z)/0:0) + Phosphate; enzyme: Phosphatidate phosphatase LPIN1 (LPIN1)
5. Eicosadienoyl-CoA + DG(18:2(9Z,12Z)/20:1(11Z)/0:0) => TG(18:2(9Z,12Z)/20:1(11Z)/20:2(11Z,14Z)) + Coenzyme A; enzyme: Diacylglycerol O-acyltransferase 1 (DGAT1)

Linked pathways
Glycolysis via Dihydroxyacetone phosphate

Proteins
Glycerol-3-phosphate acyltransferase 1, mitochondrial (GPAM, Q9HCL2); Glycerol-3-phosphate dehydrogenase [NAD(+)], cytoplasmic (GPD1, P21695); 1-acyl-sn-glycerol-3-phosphate acyltransferase alpha (AGPAT1, Q99943); Diacylglycerol O-acyltransferase 1 (DGAT1, O75907); Phosphatidate phosphatase LPIN1 (LPIN1, Q14693)

Metabolites
Coenzyme A; DG(18:2(9Z,12Z)/20:1(11Z)/0:0); Dihydroxyacetone phosphate; Eicosadienoyl-CoA; Glycerol 3-phosphate; Gondoyl-CoA; Hydrogen Ion; LPA(18:2(9Z,12Z)/0:0); Linoleoyl-CoA; NAD; NADH; PA(18:2(9Z,12Z)/20:1(11Z)); Phosphate; TG(18:2(9Z,12Z)/20:1(11Z)/20:2(11Z,14Z)); Water

Description
A triglyceride (TG, triacylglycerol, TAG, or triacylglyceride) is an ester derived from glycerol and three fatty acids. Triglycerides are the main constituents of body fat in humans and other animals, as well as vegetable fat. They are also present in the blood to enable the bidirectional transference of adipose fat and blood glucose from the liver, and are a major component of human skin oils. (Wikipedia) De novo biosynthesis of triglycerides is also known as the phosphatidic acid pathway, and it is mainly associated with the liver and adipose tissue. All membrane-localized enzymes are coloured dark green in the image. First, dihydroxyacetone phosphate (or glycerone phosphate) from glycolysis is used by the cytosolic enzyme glycerol-3-phosphate dehydrogenase [NAD(+)] to synthesize sn-glycerol 3-phosphate. Second, the mitochondrial outer membrane enzyme glycerol-3-phosphate acyltransferase esterifies an acyl-group to the sn-1 position of sn-glycerol 3-phosphate to form 1-acyl-sn-glycerol 3-phosphate (lysophosphatidic acid or LPA). The next three steps are localized to the endoplasmic reticulum membrane. The enzyme 1-acyl-sn-glycerol-3-phosphate acyltransferase converts LPA into phosphatidic acid (1,2-diacyl-sn-glycerol 3-phosphate) by esterifying an acyl-group to the sn-2 position of the glycerol backbone. Next, magnesium-dependent phosphatidate phosphatase catalyzes the conversion of phosphatidic acid into diacylglycerol. Last, the enzyme diacylglycerol O-acyltransferase synthesizes triacylglycerol from diacylglycerol and a fatty acyl-CoA.

References
PMID 18238778, PMID 21873652, PMID 16214399, PMID 8944226, PMID 24549054, PMID 7772607, PMID 14702039, PMID 17974005

Pathway: De Novo Triacylglycerol Biosynthesis TG(18:2(9Z,12Z)/20:1(11Z)/20:2(11Z,14Z)) (SMP0033243, PW034145)